Escherichia coli str. K-12 substr. MG1655 (brsynth/rpExtractSink): metacyc:L-isoleucine biosynthesis IV
Organism: Escherichia coli K-12
3 reactions and 6 genes.
The model file names no subsystems; reactions are grouped by the subsystem or pathway that their identifiers have in BiGG, VMH, KEGG or MetaCyc, so a group may be only a fragment of its pathway.

1. R38D3B430, EC 4.2.1.9
   (2R,3R)-2,3-dihydroxy-3-methylpentanoate → H2O + (S)-3-methyl-2-oxopentanoate  (cytoplasm)
   Genes: ILVD_ECOLI
   Rhea 27694, 27695; KEGG R05070; MetaNetX MNXR97359

2. R910B980C, EC 2.6.1.42
   2-oxoglutarate + L-isoleucine ⇌ (S)-3-methyl-2-oxopentanoate + L-glutamate  (cytoplasm)
   Genes: ILVE_ECOLI
   Rhea 24801, 24802; KEGG R02199; MetaNetX MNXR96228

3. R66AD227F, EC 2.2.1.6
   H(+) + 2-oxobutanoate + pyruvate → (S)-2-hydroxy-2-ethyl-3-oxobutanoate + CO2  (cytoplasm)
   Genes: (ILVB_ECOLI and ILVN_ECOLI) or (ILVH_ECOLI and ILVI_ECOLI)
   Rhea 27654, 27655; KEGG R08648; MetaNetX MNXR95260